A KEGG organism pathway
Organism: Ochrobactrum sp. BTU1 (Prokaryotes > Bacteria > Alphaproteobacteria > Ochrobactrum)
Projected from a reference pathway through KEGG orthologs, so not all of it need apply to this organism.
Only part of this genome's gene assignments is listed here.

[Reactions]
UDP-alpha-D-galactose <=> UDP-glucose. UDP-glucose <=> UDP-alpha-D-galactose (R00291, EC 5.1.3.2). Catalysed by UDP-glucose 4-epimerase: galE (KMS41_05295).
D-Glucose 1-phosphate <=> UDP-glucose. UTP + D-Glucose 1-phosphate <=> Diphosphate + UDP-glucose (R00289, EC 2.7.7.9). Catalysed by UTP--glucose-1-phosphate uridylyltransferase: galU (KMS41_12325).

Name of this pathway: Galactose metabolism - Ochrobactrum sp. BTU1
KEGG pathway occ00052
Class: Metabolism > Carbohydrate metabolism

[Modules complete in this genome]
Galactonate degradation, De Ley-Doudoroff pathway, galactonate => glycerate-3P (M00552)
